Naphthalene degradation - Mycobacterium tuberculosis Erdman = ATCC 35801
KEGG pathway mtn00626
Organism: Mycobacterium tuberculosis Erdman = ATCC 35801 (Prokaryotes > Bacteria > Actinomycetota > Mycobacterium)
The steps and any description are KEGG's general ones. This genome's genes are matched to them by orthology.
Class: Metabolism > Xenobiotics biodegradation and metabolism

[Reactions]
* 1-Hydroxymethylnaphthalene => 1-Naphthaldehyde. 1-Hydroxymethylnaphthalene + NAD+ <=> 1-Naphthaldehyde + NADH + H+ (R06917, EC 1.1.1.1). Catalysed by alcohol dehydrogenase: adh (ERDMAN_1706); S-(hydroxymethyl)glutathione dehydrogenase / alcohol dehydrogenase: adhB (ERDMAN_0843); alcohol dehydrogenase, propanol-preferring: adhA (ERDMAN_2053).
* (2-Naphthyl)methanol => 2-Naphthaldehyde. (2-Naphthyl)methanol + NAD+ <=> 2-Naphthaldehyde + NADH + H+ (R06927, EC 1.1.1.1). Catalysed by alcohol dehydrogenase: adh; S-(hydroxymethyl)glutathione dehydrogenase / alcohol dehydrogenase: adhB; alcohol dehydrogenase, propanol-preferring: adhA.
